# Metabolic pathways - Streptococcus pneumoniae Hungary19A 6 (serotype 19A) (part 1 of 4)
KEGG pathway spv01100
Organism: Streptococcus pneumoniae Hungary19A 6 (serotype 19A) (Prokaryotes > Bacteria > Bacilli > Streptococcus)
The steps and any description are KEGG's general ones. This genome's genes are matched to them by orthology.
Class: Pathway map

## Fatty acid biosynthesis, elongation (module M00083, complete in this genome)
1. Acetyl-[acyl-carrier protein] + Malonyl-[acyl-carrier protein] <=> Acetoacetyl-[acp]. Acetyl-[acyl-carrier protein] + Malonyl-[acyl-carrier protein] <=> Acetoacetyl-[acp] + CO2 + Acyl-carrier protein (R04355, EC 2.3.1.179). Catalysed by 3-oxoacyl-[acyl-carrier-protein] synthase II: SPH_0531.
2. Acetoacetyl-[acp] <=> (3R)-3-Hydroxybutanoyl-[acyl-carrier protein]. (3R)-3-Hydroxybutanoyl-[acyl-carrier protein] + NADP+ <=> Acetoacetyl-[acp] + NADPH + H+ (R04533, EC 1.1.1.100). Catalysed by 3-oxoacyl-[acyl-carrier protein] reductase: fabG (SPH_0529), SPH_0895.
3. (3R)-3-Hydroxybutanoyl-[acyl-carrier protein] <=> But-2-enoyl-[acyl-carrier protein]. (3R)-3-Hydroxybutanoyl-[acyl-carrier protein] <=> But-2-enoyl-[acyl-carrier protein] + H2O (R04428, EC 4.2.1.59). Catalysed by 3-hydroxyacyl-[acyl-carrier-protein] dehydratase: fabZ (SPH_0533).
4. But-2-enoyl-[acyl-carrier protein] <=> Butyryl-[acp]. Butyryl-[acp] + NAD+ <=> But-2-enoyl-[acyl-carrier protein] + NADH + H+ (R04429, EC 1.3.1.9). Catalysed by enoyl-[acyl-carrier protein] reductase II: SPH_0527.
5. Butyryl-[acp] + Malonyl-[acyl-carrier protein] <=> 3-Oxohexanoyl-[acp]. Butyryl-[acp] + Malonyl-[acyl-carrier protein] <=> 3-Oxohexanoyl-[acp] + CO2 + Acyl-carrier protein (R04952, EC 2.3.1.179). Catalysed by 3-oxoacyl-[acyl-carrier-protein] synthase II: SPH_0531.
6. 3-Oxohexanoyl-[acp] <=> (3R)-3-Hydroxyhexanoyl-[acyl-carrier protein]. (3R)-3-Hydroxyhexanoyl-[acyl-carrier protein] + NADP+ <=> 3-Oxohexanoyl-[acp] + NADPH + H+ (R04953, EC 1.1.1.100). Catalysed by 3-oxoacyl-[acyl-carrier protein] reductase: fabG, SPH_0895.
7. (3R)-3-Hydroxyhexanoyl-[acyl-carrier protein] <=> trans-Hex-2-enoyl-[acp]. (3R)-3-Hydroxyhexanoyl-[acyl-carrier protein] <=> trans-Hex-2-enoyl-[acp] + H2O (R04954, EC 4.2.1.59). Catalysed by 3-hydroxyacyl-[acyl-carrier-protein] dehydratase: fabZ.
8. trans-Hex-2-enoyl-[acp] <=> Hexanoyl-[acp]. Hexanoyl-[acp] + NAD+ <=> trans-Hex-2-enoyl-[acp] + NADH + H+ (R04955, EC 1.3.1.9). Catalysed by enoyl-[acyl-carrier protein] reductase II: SPH_0527.
9. Hexanoyl-[acp] + Malonyl-[acyl-carrier protein] <=> 3-Oxooctanoyl-[acp]. Hexanoyl-[acp] + Malonyl-[acyl-carrier protein] <=> 3-Oxooctanoyl-[acp] + CO2 + Acyl-carrier protein (R04957, EC 2.3.1.179). Catalysed by 3-oxoacyl-[acyl-carrier-protein] synthase II: SPH_0531.
10. 3-Oxooctanoyl-[acp] <=> (3R)-3-Hydroxyoctanoyl-[acyl-carrier protein]. (3R)-3-Hydroxyoctanoyl-[acyl-carrier protein] + NADP+ <=> 3-Oxooctanoyl-[acp] + NADPH + H+ (R04536, EC 1.1.1.100). Catalysed by 3-oxoacyl-[acyl-carrier protein] reductase: fabG, SPH_0895.
11. (3R)-3-Hydroxyoctanoyl-[acyl-carrier protein] <=> trans-Oct-2-enoyl-[acp]. (3R)-3-Hydroxyoctanoyl-[acyl-carrier protein] <=> trans-Oct-2-enoyl-[acp] + H2O (R04537, EC 4.2.1.59). Catalysed by 3-hydroxyacyl-[acyl-carrier-protein] dehydratase: fabZ.
12. trans-Oct-2-enoyl-[acp] <=> Octanoyl-[acp]. Octanoyl-[acp] + NAD+ <=> trans-Oct-2-enoyl-[acp] + NADH + H+ (R04958, EC 1.3.1.9). Catalysed by enoyl-[acyl-carrier protein] reductase II: SPH_0527.
13. Octanoyl-[acp] + Malonyl-[acyl-carrier protein] <=> 3-Oxodecanoyl-[acp]. Octanoyl-[acp] + Malonyl-[acyl-carrier protein] <=> 3-Oxodecanoyl-[acp] + CO2 + Acyl-carrier protein (R04960, EC 2.3.1.179). Catalysed by 3-oxoacyl-[acyl-carrier-protein] synthase II: SPH_0531.
14. 3-Oxodecanoyl-[acp] <=> (3R)-3-Hydroxydecanoyl-[acyl-carrier protein]. (3R)-3-Hydroxydecanoyl-[acyl-carrier protein] + NADP+ <=> 3-Oxodecanoyl-[acp] + NADPH (R04534, EC 1.1.1.100). Catalysed by 3-oxoacyl-[acyl-carrier protein] reductase: fabG, SPH_0895.
15. (3R)-3-Hydroxydecanoyl-[acyl-carrier protein] <=> trans-Dec-2-enoyl-[acp]. (3R)-3-Hydroxydecanoyl-[acyl-carrier protein] <=> trans-Dec-2-enoyl-[acp] + H2O (R04535, EC 4.2.1.59). Catalysed by 3-hydroxyacyl-[acyl-carrier-protein] dehydratase: fabZ.
16. trans-Dec-2-enoyl-[acp] <=> Decanoyl-[acp]. Decanoyl-[acp] + NAD+ <=> trans-Dec-2-enoyl-[acp] + NADH + H+ (R04961, EC 1.3.1.9). Catalysed by enoyl-[acyl-carrier protein] reductase II: SPH_0527.
17. Decanoyl-[acp] + Malonyl-[acyl-carrier protein] <=> 3-Oxododecanoyl-[acp]. Decanoyl-[acp] + Malonyl-[acyl-carrier protein] <=> 3-Oxododecanoyl-[acp] + CO2 + Acyl-carrier protein (R04963, EC 2.3.1.179). Catalysed by 3-oxoacyl-[acyl-carrier-protein] synthase II: SPH_0531.
18. 3-Oxododecanoyl-[acp] <=> (3R)-3-Hydroxydodecanoyl-[acyl-carrier protein]. (3R)-3-Hydroxydodecanoyl-[acyl-carrier protein] + NADP+ <=> 3-Oxododecanoyl-[acp] + NADPH + H+ (R04964, EC 1.1.1.100). Catalysed by 3-oxoacyl-[acyl-carrier protein] reductase: fabG, SPH_0895.
19. (3R)-3-Hydroxydodecanoyl-[acyl-carrier protein] <=> trans-Dodec-2-enoyl-[acp]. (3R)-3-Hydroxydodecanoyl-[acyl-carrier protein] <=> trans-Dodec-2-enoyl-[acp] + H2O (R04965, EC 4.2.1.59). Catalysed by 3-hydroxyacyl-[acyl-carrier-protein] dehydratase: fabZ.
20. trans-Dodec-2-enoyl-[acp] <=> Dodecanoyl-[acyl-carrier protein]. Dodecanoyl-[acyl-carrier protein] + NAD+ <=> trans-Dodec-2-enoyl-[acp] + NADH + H+ (R04724, EC 1.3.1.9). Catalysed by enoyl-[acyl-carrier protein] reductase II: SPH_0527.
21. Dodecanoyl-[acyl-carrier protein] + Malonyl-[acyl-carrier protein] <=> 3-Oxotetradecanoyl-[acp]. Dodecanoyl-[acyl-carrier protein] + Malonyl-[acyl-carrier protein] <=> 3-Oxotetradecanoyl-[acp] + CO2 + Acyl-carrier protein (R04726, EC 2.3.1.179). Catalysed by 3-oxoacyl-[acyl-carrier-protein] synthase II: SPH_0531.
22. 3-Oxotetradecanoyl-[acp] <=> (3R)-3-Hydroxytetradecanoyl-[acyl-carrier protein]. (3R)-3-Hydroxytetradecanoyl-[acyl-carrier protein] + NADP+ <=> 3-Oxotetradecanoyl-[acp] + NADPH + H+ (R04566, EC 1.1.1.100). Catalysed by 3-oxoacyl-[acyl-carrier protein] reductase: fabG, SPH_0895.
23. (3R)-3-Hydroxytetradecanoyl-[acyl-carrier protein] <=> trans-Tetradec-2-enoyl-[acp]. (3R)-3-Hydroxytetradecanoyl-[acyl-carrier protein] <=> trans-Tetradec-2-enoyl-[acp] + H2O (R04568, EC 4.2.1.59). Catalysed by 3-hydroxyacyl-[acyl-carrier-protein] dehydratase: fabZ.
24. trans-Tetradec-2-enoyl-[acp] <=> Tetradecanoyl-[acp]. Tetradecanoyl-[acp] + NAD+ <=> trans-Tetradec-2-enoyl-[acp] + NADH + H+ (R04966, EC 1.3.1.9). Catalysed by enoyl-[acyl-carrier protein] reductase II: SPH_0527.
25. Tetradecanoyl-[acp] + Malonyl-[acyl-carrier protein] <=> 3-Oxohexadecanoyl-[acp]. Tetradecanoyl-[acp] + Malonyl-[acyl-carrier protein] <=> 3-Oxohexadecanoyl-[acp] + CO2 + Acyl-carrier protein (R04968, EC 2.3.1.179). Catalysed by 3-oxoacyl-[acyl-carrier-protein] synthase II: SPH_0531.
26. 3-Oxohexadecanoyl-[acp] <=> (3R)-3-Hydroxypalmitoyl-[acyl-carrier protein]. (3R)-3-Hydroxypalmitoyl-[acyl-carrier protein] + NADP+ <=> 3-Oxohexadecanoyl-[acp] + NADPH + H+ (R04543, EC 1.1.1.100). Catalysed by 3-oxoacyl-[acyl-carrier protein] reductase: fabG, SPH_0895.
27. (3R)-3-Hydroxypalmitoyl-[acyl-carrier protein] <=> trans-Hexadec-2-enoyl-[acp]. (3R)-3-Hydroxypalmitoyl-[acyl-carrier protein] <=> trans-Hexadec-2-enoyl-[acp] + H2O (R04544, EC 4.2.1.59). Catalysed by 3-hydroxyacyl-[acyl-carrier-protein] dehydratase: fabZ.
28. trans-Hexadec-2-enoyl-[acp] <=> Hexadecanoyl-[acp]. Hexadecanoyl-[acp] + NAD+ <=> trans-Hexadec-2-enoyl-[acp] + NADH + H+ (R04969, EC 1.3.1.9). Catalysed by enoyl-[acyl-carrier protein] reductase II: SPH_0527.

## Valine/isoleucine biosynthesis, pyruvate => valine / 2-oxobutanoate => isoleucine (module M00019, complete in this genome)
1. Pyruvate <=> (S)-2-Acetolactate. (S)-2-Acetolactate + CO2 <=> 2 Pyruvate (R00226, EC 2.2.1.6). Catalysed by acetolactate synthase I/II/III large subunit: ilvB (SPH_0551); acetolactate synthase I/III small subunit: ilvN (SPH_0552).
2. (S)-2-Acetolactate <=> 3-Hydroxy-3-methyl-2-oxobutanoic acid (R05071, EC 1.1.1.86). Catalysed by ketol-acid reductoisomerase: ilvC (SPH_0553).
3. 3-Hydroxy-3-methyl-2-oxobutanoic acid => (R)-2,3-Dihydroxy-3-methylbutanoate. (R)-2,3-Dihydroxy-3-methylbutanoate + NADP+ <=> 3-Hydroxy-3-methyl-2-oxobutanoic acid + NADPH + H+ (R04440, EC 1.1.1.86). Catalysed by ketol-acid reductoisomerase: ilvC.
- Alternative to steps 2-3: (S)-2-Acetolactate => (R)-2,3-Dihydroxy-3-methylbutanoate. (R)-2,3-Dihydroxy-3-methylbutanoate + NADP+ <=> (S)-2-Acetolactate + NADPH + H+ (R04439, EC 1.1.1.86). Catalysed by ketol-acid reductoisomerase: ilvC.
4. (R)-2,3-Dihydroxy-3-methylbutanoate <=> 3-Methyl-2-oxobutanoic acid. (R)-2,3-Dihydroxy-3-methylbutanoate <=> 3-Methyl-2-oxobutanoic acid + H2O (R04441, EC 4.2.1.9). Catalysed by dihydroxy-acid dehydratase: ilvD (SPH_2318).
5. 3-Methyl-2-oxobutanoic acid <=> L-Valine. L-Valine + 2-Oxoglutarate <=> 3-Methyl-2-oxobutanoic acid + L-Glutamate (R01214, EC 2.6.1.42). Catalysed by branched-chain amino acid aminotransferase: ilvE (SPH_0955).
6. New starting compound: 2-Oxobutanoate <=> (S)-2-Aceto-2-hydroxybutanoate. Pyruvate + 2-Oxobutanoate <=> (S)-2-Aceto-2-hydroxybutanoate + CO2 (R08648, EC 2.2.1.6). Catalysed by acetolactate synthase I/II/III large subunit: ilvB; acetolactate synthase I/III small subunit: ilvN.
7. (S)-2-Aceto-2-hydroxybutanoate <=> (R)-3-Hydroxy-3-methyl-2-oxopentanoate (R05069, EC 1.1.1.86). Catalysed by ketol-acid reductoisomerase: ilvC.
8. (R)-3-Hydroxy-3-methyl-2-oxopentanoate => (R)-2,3-Dihydroxy-3-methylpentanoate. (R)-2,3-Dihydroxy-3-methylpentanoate + NADP+ <=> (R)-3-Hydroxy-3-methyl-2-oxopentanoate + NADPH + H+ (R05068, EC 1.1.1.86). Catalysed by ketol-acid reductoisomerase: ilvC.
9. (R)-2,3-Dihydroxy-3-methylpentanoate <=> (S)-3-Methyl-2-oxopentanoic acid. (R)-2,3-Dihydroxy-3-methylpentanoate <=> (S)-3-Methyl-2-oxopentanoic acid + H2O (R05070, EC 4.2.1.9). Catalysed by dihydroxy-acid dehydratase: ilvD.
10. (S)-3-Methyl-2-oxopentanoic acid <=> L-Isoleucine. L-Isoleucine + 2-Oxoglutarate <=> (S)-3-Methyl-2-oxopentanoic acid + L-Glutamate (R02199, EC 2.6.1.42). Catalysed by branched-chain amino acid aminotransferase: ilvE.

## De novo purine biosynthesis, PRPP + glutamine => IMP (module M00048, complete in this genome)
1. 5-Phospho-alpha-D-ribose 1-diphosphate + L-Glutamine <=> 5-Phosphoribosylamine. 5-Phosphoribosylamine + Diphosphate + L-Glutamate <=> L-Glutamine + 5-Phospho-alpha-D-ribose 1-diphosphate + H2O (R01072, EC 2.4.2.14). Catalysed by amidophosphoribosyltransferase: purF (SPH_0153).
2. 5-Phosphoribosylamine <=> 5'-Phosphoribosylglycinamide. ATP + 5-Phosphoribosylamine + Glycine <=> ADP + Orthophosphate + 5'-Phosphoribosylglycinamide (R04144, EC 6.3.4.13). Catalysed by phosphoribosylamine---glycine ligase: purD (SPH_0158).
3. 5'-Phosphoribosylglycinamide <=> 5'-Phosphoribosyl-N-formylglycinamide. 10-Formyltetrahydrofolate + 5'-Phosphoribosylglycinamide <=> Tetrahydrofolate + 5'-Phosphoribosyl-N-formylglycinamide (R04325, EC 2.1.2.2). Catalysed by phosphoribosylglycinamide formyltransferase 1: purN (SPH_0155).
4. 5'-Phosphoribosyl-N-formylglycinamide <=> 2-(Formamido)-N1-(5'-phosphoribosyl)acetamidine. ATP + 5'-Phosphoribosyl-N-formylglycinamide + L-Glutamine + H2O <=> ADP + Orthophosphate + 2-(Formamido)-N1-(5'-phosphoribosyl)acetamidine + L-Glutamate (R04463, EC 6.3.5.3). Catalysed by phosphoribosylformylglycinamidine synthase: SPH_0152.
5. 2-(Formamido)-N1-(5'-phosphoribosyl)acetamidine <=> Aminoimidazole ribotide. ATP + 2-(Formamido)-N1-(5'-phosphoribosyl)acetamidine <=> ADP + Orthophosphate + Aminoimidazole ribotide (R04208, EC 6.3.3.1). Catalysed by phosphoribosylformylglycinamidine cyclo-ligase: purM (SPH_0154).
6. Aminoimidazole ribotide <=> 5-Carboxyamino-1-(5-phospho-D-ribosyl)imidazole. ATP + Aminoimidazole ribotide + HCO3- <=> ADP + Orthophosphate + 5-Carboxyamino-1-(5-phospho-D-ribosyl)imidazole (R07404, EC 6.3.4.18). Catalysed by 5-(carboxyamino)imidazole ribonucleotide synthase: purK (SPH_0161).
7. 5-Carboxyamino-1-(5-phospho-D-ribosyl)imidazole <=> 1-(5-Phospho-D-ribosyl)-5-amino-4-imidazolecarboxylate (R07405, EC 5.4.99.18). Catalysed by 5-(carboxyamino)imidazole ribonucleotide mutase: purE (SPH_0160).
8. 1-(5-Phospho-D-ribosyl)-5-amino-4-imidazolecarboxylate <=> 1-(5'-Phosphoribosyl)-5-amino-4-(N-succinocarboxamide)-imidazole. ATP + 1-(5-Phospho-D-ribosyl)-5-amino-4-imidazolecarboxylate + L-Aspartate <=> ADP + Orthophosphate + 1-(5'-Phosphoribosyl)-5-amino-4-(N-succinocarboxamide)-imidazole (R04591, EC 6.3.2.6). Catalysed by phosphoribosylaminoimidazole-succinocarboxamide synthase: purC (SPH_0150).
9. 1-(5'-Phosphoribosyl)-5-amino-4-(N-succinocarboxamide)-imidazole <=> 1-(5'-Phosphoribosyl)-5-amino-4-imidazolecarboxamide. 1-(5'-Phosphoribosyl)-5-amino-4-(N-succinocarboxamide)-imidazole <=> Fumarate + 1-(5'-Phosphoribosyl)-5-amino-4-imidazolecarboxamide (R04559, EC 4.3.2.2). Catalysed by adenylosuccinate lyase: purB (SPH_0163).
10. 1-(5'-Phosphoribosyl)-5-amino-4-imidazolecarboxamide <=> 1-(5'-Phosphoribosyl)-5-formamido-4-imidazolecarboxamide. 10-Formyltetrahydrofolate + 1-(5'-Phosphoribosyl)-5-amino-4-imidazolecarboxamide <=> Tetrahydrofolate + 1-(5'-Phosphoribosyl)-5-formamido-4-imidazolecarboxamide (R04560, EC 2.1.2.3). Catalysed by phosphoribosylaminoimidazolecarboxamide formyltransferase / IMP cyclohydrolase: purH (SPH_0157).
11. 1-(5'-Phosphoribosyl)-5-formamido-4-imidazolecarboxamide <=> IMP. IMP + H2O <=> 1-(5'-Phosphoribosyl)-5-formamido-4-imidazolecarboxamide (R01127, EC 3.5.4.10). Catalysed by phosphoribosylaminoimidazolecarboxamide formyltransferase / IMP cyclohydrolase: purH.

## Glycolysis (Embden-Meyerhof pathway), glucose => pyruvate (module M00001, complete in this genome)
1. alpha-D-Glucose <=> alpha-D-Glucose 6-phosphate. ATP + alpha-D-Glucose <=> ADP + alpha-D-Glucose 6-phosphate (R01786, EC 2.7.1.2). Catalysed by glucokinase: SPH_0763.
2. alpha-D-Glucose 6-phosphate <=> D-Fructose 6-phosphate (R13199, EC 5.3.1.9). Catalysed by glucose-6-phosphate isomerase: pgi (SPH_2257).
3. D-Fructose 6-phosphate <=> D-Fructose 1,6-bisphosphate. ATP + D-Fructose 6-phosphate <=> ADP + D-Fructose 1,6-bisphosphate (R00756, EC 2.7.1.11). Catalysed by 6-phosphofructokinase 1: pfkA (SPH_1003).
4. D-Fructose 1,6-bisphosphate <=> Glycerone phosphate + D-Glyceraldehyde 3-phosphate (R01068, EC 4.1.2.13). Catalysed by fructose-bisphosphate aldolase, class II: fba (SPH_0699).
5. Glycerone phosphate <=> D-Glyceraldehyde 3-phosphate. D-Glyceraldehyde 3-phosphate <=> Glycerone phosphate (R01015, EC 5.3.1.1). Catalysed by triosephosphate isomerase (TIM): tpiA (SPH_1688).
6. D-Glyceraldehyde 3-phosphate <=> 3-Phospho-D-glyceroyl phosphate. D-Glyceraldehyde 3-phosphate + Orthophosphate + NAD+ <=> 3-Phospho-D-glyceroyl phosphate + NADH + H+ (R01061, EC 1.2.1.12). Catalysed by glyceraldehyde 3-phosphate dehydrogenase (phosphorylating): gap (SPH_2168).
7. 3-Phospho-D-glyceroyl phosphate <=> 3-Phospho-D-glycerate. ATP + 3-Phospho-D-glycerate <=> ADP + 3-Phospho-D-glyceroyl phosphate (R01512, EC 2.7.2.3). Catalysed by phosphoglycerate kinase: pgk (SPH_0608).
8. 3-Phospho-D-glycerate <=> 2-Phospho-D-glycerate. 2-Phospho-D-glycerate <=> 3-Phospho-D-glycerate (R01518, EC 5.4.2.11). Catalysed by 2,3-bisphosphoglycerate-dependent phosphoglycerate mutase: SPH_1765.
9. 2-Phospho-D-glycerate <=> Phosphoenolpyruvate. 2-Phospho-D-glycerate <=> Phosphoenolpyruvate + H2O (R00658, EC 4.2.1.11). Catalysed by enolase 1/2/3: eno (SPH_1222).
10. Phosphoenolpyruvate <=> Pyruvate. ATP + Pyruvate <=> ADP + Phosphoenolpyruvate (R00200, EC 2.7.1.40). Catalysed by pyruvate kinase: pyk (SPH_1004).

## Riboflavin biosynthesis, plants and bacteria, GTP => riboflavin/FMN/FAD (module M00125, complete in this genome)
1. GTP <=> 2,5-Diamino-6-(5-phospho-D-ribosylamino)pyrimidin-4(3H)-one. GTP + 4 H2O <=> Formate + 2,5-Diamino-6-(5-phospho-D-ribosylamino)pyrimidin-4(3H)-one + 2 Orthophosphate (R00425, EC 3.5.4.25). Catalysed by 3,4-dihydroxy 2-butanone 4-phosphate synthase / GTP cyclohydrolase II: SPH_0279.
2. 2,5-Diamino-6-(5-phospho-D-ribosylamino)pyrimidin-4(3H)-one <=> 5-Amino-6-(5'-phosphoribosylamino)uracil. 2,5-Diamino-6-(5-phospho-D-ribosylamino)pyrimidin-4(3H)-one + H2O <=> 5-Amino-6-(5'-phosphoribosylamino)uracil + Ammonia (R03459, EC 3.5.4.26). Catalysed by diaminohydroxyphosphoribosylaminopyrimidine deaminase / 5-amino-6-(5-phosphoribosylamino)uracil reductase: ribD (SPH_0281).
3. 5-Amino-6-(5'-phosphoribosylamino)uracil <=> 5-Amino-6-(5'-phospho-D-ribitylamino)uracil. 5-Amino-6-(5'-phospho-D-ribitylamino)uracil + NADP+ <=> 5-Amino-6-(5'-phosphoribosylamino)uracil + NADPH + H+ (R03458, EC 1.1.1.193). Catalysed by diaminohydroxyphosphoribosylaminopyrimidine deaminase / 5-amino-6-(5-phosphoribosylamino)uracil reductase: ribD.
4. 5-Amino-6-(5'-phospho-D-ribitylamino)uracil <=> 5-Amino-6-(1-D-ribitylamino)uracil. 5-Amino-6-(5'-phospho-D-ribitylamino)uracil + H2O <=> 5-Amino-6-(1-D-ribitylamino)uracil + Orthophosphate (R07280, EC 3.1.3.104). Catalysed by 5-amino-6-(5-phospho-D-ribitylamino)uracil phosphatase: SPH_0402.
5. New starting compound: D-Ribulose 5-phosphate <=> L-3,4-Dihydroxybutan-2-one 4-phosphate. D-Ribulose 5-phosphate <=> L-3,4-Dihydroxybutan-2-one 4-phosphate + Formate (R07281, EC 4.1.99.12). Catalysed by 3,4-dihydroxy 2-butanone 4-phosphate synthase / GTP cyclohydrolase II: SPH_0279.
6. 5-Amino-6-(1-D-ribitylamino)uracil + L-3,4-Dihydroxybutan-2-one 4-phosphate <=> 6,7-Dimethyl-8-(D-ribityl)lumazine. 5-Amino-6-(1-D-ribitylamino)uracil + L-3,4-Dihydroxybutan-2-one 4-phosphate <=> 6,7-Dimethyl-8-(D-ribityl)lumazine + 2 H2O + Orthophosphate (R04457, EC 2.5.1.78). Catalysed by 6,7-dimethyl-8-ribityllumazine synthase: ribH (SPH_0278).
7. 6,7-Dimethyl-8-(D-ribityl)lumazine <=> Riboflavin. 2 6,7-Dimethyl-8-(D-ribityl)lumazine <=> Riboflavin + 5-Amino-6-(1-D-ribitylamino)uracil (R00066, EC 2.5.1.9). Catalysed by riboflavin synthase: ribE (SPH_0280).
8. Riboflavin <=> FMN. ATP + Riboflavin <=> ADP + FMN (R00549, EC 2.7.1.26). Catalysed by riboflavin kinase / FMN adenylyltransferase: ribF (SPH_1202).
9. FMN <=> FAD. ATP + FMN <=> Diphosphate + FAD (R00161, EC 2.7.7.2). Catalysed by riboflavin kinase / FMN adenylyltransferase: ribF.

## Methionine biosynthesis, aspartate => homoserine => methionine (module M00017, complete in this genome)
1. L-Aspartate <=> 4-Phospho-L-aspartate. ATP + L-Aspartate <=> ADP + 4-Phospho-L-aspartate (R00480, EC 2.7.2.4). Catalysed by aspartate kinase: SPH_0521.
2. 4-Phospho-L-aspartate <=> L-Aspartate 4-semialdehyde. L-Aspartate 4-semialdehyde + Orthophosphate + NADP+ <=> 4-Phospho-L-aspartate + NADPH + H+ (R02291, EC 1.2.1.11). Catalysed by aspartate-semialdehyde dehydrogenase: asd (SPH_1117).
3. L-Aspartate 4-semialdehyde <=> L-Homoserine. L-Homoserine + NAD+ <=> L-Aspartate 4-semialdehyde + NADH + H+ (R01773, EC 1.1.1.3). Catalysed by homoserine dehydrogenase: SPH_1493. Alternatively: L-Homoserine + NADP+ <=> L-Aspartate 4-semialdehyde + NADPH + H+ (R01775, EC 1.1.1.3). Catalysed by homoserine dehydrogenase: SPH_1493.
4. L-Homoserine <=> O-Succinyl-L-homoserine. Succinyl-CoA + L-Homoserine <=> CoA + O-Succinyl-L-homoserine (R01777, EC 2.3.1.46). Catalysed by homoserine O-succinyltransferase/O-acetyltransferase: metA (SPH_1690).
5. O-Succinyl-L-homoserine <=> L-Cystathionine. O-Succinyl-L-homoserine + L-Cysteine <=> L-Cystathionine + Succinate (R03260, EC 2.5.1.48). Catalysed by cystathionine gamma-synthase: SPH_1637.
6. From the product of step 3: L-Homoserine <=> O-Phospho-L-homoserine. ATP + L-Homoserine <=> ADP + O-Phospho-L-homoserine (R01771, EC 2.7.1.39). Catalysed by homoserine kinase: thrB (SPH_1492).
7. O-Phospho-L-homoserine <=> L-Cystathionine. Reaction R13363. No gene is listed for this step.
8. L-Cystathionine <=> L-Homocysteine. L-Cystathionine + H2O <=> L-Homocysteine + Ammonia + Pyruvate (R01286, EC 4.4.1.13). Catalysed by cysteine-S-conjugate beta-lyase: SPH_1636.
9. L-Homocysteine <=> L-Methionine. 5-Methyltetrahydropteroyltri-L-glutamate + L-Homocysteine <=> Tetrahydropteroyltri-L-glutamate + L-Methionine (R04405, EC 2.1.1.14). Catalysed by 5-methyltetrahydropteroyltriglutamate--homocysteine methyltransferase: metE (SPH_0684).

## Deoxyribonucleotide biosynthesis, ADP/GDP/CDP/UDP => dATP/dGTP/dCTP/dUTP (module M00053, complete in this genome)
1. ADP <=> dADP. dADP + Thioredoxin disulfide + H2O <=> Thioredoxin + ADP (R02017, EC 1.17.4.1). Catalysed by ribonucleoside-diphosphate reductase alpha chain: SPH_1300; ribonucleoside-diphosphate reductase beta chain: SPH_1301.
2. dADP <=> dATP. ATP + dADP <=> ADP + dATP (R01137, EC 2.7.4.6). Catalysed by nucleoside-diphosphate kinase: SPH_2100.
3. New starting compound: GDP <=> dGDP. dGDP + Thioredoxin disulfide + H2O <=> GDP + Thioredoxin (R02019, EC 1.17.4.1). Catalysed by ribonucleoside-diphosphate reductase alpha chain: SPH_1300; ribonucleoside-diphosphate reductase beta chain: SPH_1301.
4. dGDP <=> dGTP. ATP + dGDP <=> ADP + dGTP (R01857, EC 2.7.4.6). Catalysed by nucleoside-diphosphate kinase: SPH_2100.
5. New starting compound: CDP <=> dCDP. dCDP + Thioredoxin disulfide + H2O <=> Thioredoxin + CDP (R02024, EC 1.17.4.1). Catalysed by ribonucleoside-diphosphate reductase alpha chain: SPH_1300; ribonucleoside-diphosphate reductase beta chain: SPH_1301.
6. dCDP <=> dCTP. ATP + dCDP <=> ADP + dCTP (R02326, EC 2.7.4.6). Catalysed by nucleoside-diphosphate kinase: SPH_2100.
7. New starting compound: UDP <=> dUDP. dUDP + Thioredoxin disulfide + H2O <=> Thioredoxin + UDP (R02018, EC 1.17.4.1). Catalysed by ribonucleoside-diphosphate reductase alpha chain: SPH_1300; ribonucleoside-diphosphate reductase beta chain: SPH_1301.
8. dUDP <=> dUTP. ATP + dUDP <=> ADP + dUTP (R02331, EC 2.7.4.6). Catalysed by nucleoside-diphosphate kinase: SPH_2100.

## UDP-MurNAc biosynthesis, Fru-6P => UDP-MurNAc (module M00995, complete in this genome)
1. D-Fructose 6-phosphate <=> D-Glucosamine 6-phosphate. L-Glutamine + D-Fructose 6-phosphate <=> L-Glutamate + D-Glucosamine 6-phosphate (R00768, EC 2.6.1.16). Catalysed by glutamine---fructose-6-phosphate transaminase (isomerizing): glmS (SPH_0383).
2. D-Glucosamine 6-phosphate <=> alpha-D-Glucosamine 1-phosphate. alpha-D-Glucosamine 1-phosphate <=> D-Glucosamine 6-phosphate (R02060, EC 5.4.2.10). Catalysed by phosphoglucosamine mutase: glmM (SPH_1674).
3. alpha-D-Glucosamine 1-phosphate <=> N-Acetyl-alpha-D-glucosamine 1-phosphate. Acetyl-CoA + alpha-D-Glucosamine 1-phosphate <=> CoA + N-Acetyl-alpha-D-glucosamine 1-phosphate (R05332, EC 2.3.1.157). Catalysed by bifunctional UDP-N-acetylglucosamine pyrophosphorylase / glucosamine-1-phosphate N-acetyltransferase: glmU (SPH_1089).
4. N-Acetyl-alpha-D-glucosamine 1-phosphate <=> UDP-N-acetyl-alpha-D-glucosamine. UTP + N-Acetyl-alpha-D-glucosamine 1-phosphate <=> Diphosphate + UDP-N-acetyl-alpha-D-glucosamine (R00416, EC 2.7.7.23). Catalysed by bifunctional UDP-N-acetylglucosamine pyrophosphorylase / glucosamine-1-phosphate N-acetyltransferase: glmU.
5. UDP-N-acetyl-alpha-D-glucosamine <=> UDP-N-acetyl-3-(1-carboxyvinyl)-D-glucosamine. Phosphoenolpyruvate + UDP-N-acetyl-alpha-D-glucosamine <=> UDP-N-acetyl-3-(1-carboxyvinyl)-D-glucosamine + Orthophosphate (R00660, EC 2.5.1.7). Catalysed by UDP-N-acetylglucosamine 1-carboxyvinyltransferase: murA1 (SPH_1173), murA2 (SPH_2108).
6. UDP-N-acetyl-3-(1-carboxyvinyl)-D-glucosamine <=> UDP-N-acetylmuramate. UDP-N-acetylmuramate + NAD+ <=> UDP-N-acetyl-3-(1-carboxyvinyl)-D-glucosamine + NADH + H+ (R03191, EC 1.3.1.98). Catalysed by UDP-N-acetylmuramate dehydrogenase: murB (SPH_1520). Alternatively: UDP-N-acetylmuramate + NADP+ <=> UDP-N-acetyl-3-(1-carboxyvinyl)-D-glucosamine + NADPH + H+ (R03192, EC 1.3.1.98). Catalysed by UDP-N-acetylmuramate dehydrogenase: murB.

## Tryptophan biosynthesis, chorismate => tryptophan (module M00023, complete in this genome)
1. Chorismate <=> Anthranilate. Chorismate + Ammonia <=> Anthranilate + Pyruvate + H2O (R00985, EC 4.1.3.27). Catalysed by anthranilate synthase component I: trpE (SPH_1939); anthranilate synthase component II: SPH_1938. Alternatively: Chorismate + L-Glutamine <=> Anthranilate + Pyruvate + L-Glutamate (R00986, EC 4.1.3.27). Catalysed by anthranilate synthase component I: trpE; anthranilate synthase component II: SPH_1938.
2. Anthranilate <=> N-(5-Phospho-D-ribosyl)anthranilate. N-(5-Phospho-D-ribosyl)anthranilate + Diphosphate <=> Anthranilate + 5-Phospho-alpha-D-ribose 1-diphosphate (R01073, EC 2.4.2.18). Catalysed by anthranilate phosphoribosyltransferase: trpD (SPH_1937).
3. N-(5-Phospho-D-ribosyl)anthranilate <=> 1-(2-Carboxyphenylamino)-1-deoxy-D-ribulose 5-phosphate (R03509, EC 5.3.1.24). Catalysed by phosphoribosylanthranilate isomerase: trpF (SPH_1935).
4. 1-(2-Carboxyphenylamino)-1-deoxy-D-ribulose 5-phosphate <=> Indoleglycerol phosphate. 1-(2-Carboxyphenylamino)-1-deoxy-D-ribulose 5-phosphate <=> Indoleglycerol phosphate + CO2 + H2O (R03508, EC 4.1.1.48). Catalysed by indole-3-glycerol phosphate synthase: trpC (SPH_1936).
5. Indoleglycerol phosphate <=> L-Tryptophan. L-Serine + Indoleglycerol phosphate <=> L-Tryptophan + D-Glyceraldehyde 3-phosphate + H2O (R02722, EC 4.2.1.20). Catalysed by tryptophan synthase alpha chain: trpA (SPH_1932); tryptophan synthase beta chain: trpB (SPH_1934).

## Pyrimidine deoxyribonucleotide biosynthesis, UDP => dTTP (module M00938, complete in this genome)
1. UDP <=> dUDP. Reaction R02018 (SPH_1300, SPH_1301), as in step 7 of module M00053.
2. dUDP <=> dUTP. Reaction R02331 (SPH_2100), as in step 8 of module M00053.
3. dUTP <=> dUMP. dUTP + H2O <=> dUMP + Diphosphate (R02100, EC 3.6.1.23). Catalysed by dUTP diphosphatase: SPH_0122.
4. dUMP <=> dTMP. dUMP + 5,10-Methylenetetrahydrofolate <=> Dihydrofolate + dTMP (R02101, EC 2.1.1.45). Catalysed by thymidylate synthase: thyA (SPH_0764).
5. dTMP <=> dTDP. ATP + dTMP <=> ADP + dTDP (R02094, EC 2.7.4.9). Catalysed by dTMP kinase: tmk (SPH_1043).
6. dTDP <=> dTTP. ATP + dTDP <=> ADP + dTTP (R02093, EC 2.7.4.6). Catalysed by nucleoside-diphosphate kinase: SPH_2100.

## Guanine ribonucleotide biosynthesis, IMP => GDP,GTP (module M00050, complete in this genome)
1. IMP <=> Xanthosine 5'-phosphate. IMP + NAD+ + H2O <=> Xanthosine 5'-phosphate + NADH + H+ (R01130, EC 1.1.1.205). Catalysed by IMP dehydrogenase: guaB (SPH_2423).
2. Xanthosine 5'-phosphate <=> GMP. ATP + Xanthosine 5'-phosphate + Ammonia <=> AMP + Diphosphate + GMP (R01230, EC 6.3.5.2). Catalysed by GMP synthase (glutamine-hydrolysing): SPH_1562. Alternatively: ATP + Xanthosine 5'-phosphate + L-Glutamine + H2O <=> AMP + Diphosphate + GMP + L-Glutamate (R01231, EC 6.3.5.2). Catalysed by GMP synthase (glutamine-hydrolysing): SPH_1562.
3. GMP <=> GDP. ATP + GMP <=> ADP + GDP (R00332, EC 2.7.4.8). Catalysed by guanylate kinase: gmk (SPH_1847).
4. GDP <=> GTP. ATP + GDP <=> ADP + GTP (R00330, EC 2.7.4.6). Catalysed by nucleoside-diphosphate kinase: SPH_2100.

## Pyrimidine ribonucleotide biosynthesis, UMP => UDP/UTP,CDP/CTP (module M00052, complete in this genome)
1. UMP <=> UDP. ATP + UMP <=> ADP + UDP (R00158, EC 2.7.4.22). Catalysed by uridylate kinase: pyrH (SPH_1048).
2. UDP <=> UTP. ATP + UDP <=> ADP + UTP (R00156, EC 2.7.4.6). Catalysed by nucleoside-diphosphate kinase: SPH_2100.
3. UTP <=> CTP. ATP + UTP + Ammonia <=> ADP + Orthophosphate + CTP (R00571, EC 6.3.4.2). Catalysed by CTP synthase: pyrG (SPH_0605). Alternatively: ATP + UTP + L-Glutamine + H2O <=> ADP + Orthophosphate + CTP + L-Glutamate (R00573, EC 6.3.4.2). Catalysed by CTP synthase: pyrG.
4. CTP <=> CDP. ATP + CDP <=> ADP + CTP (R00570, EC 2.7.4.6). Catalysed by nucleoside-diphosphate kinase: SPH_2100.

## Pentose phosphate pathway, oxidative phase, glucose-6P => ribulose-5P (module M00006, complete in this genome)
1. beta-D-Glucose 6-phosphate <=> D-Glucono-1,5-lactone 6-phosphate. beta-D-Glucose 6-phosphate + NADP+ <=> D-Glucono-1,5-lactone 6-phosphate + NADPH + H+ (R02736, EC 1.1.1.363, 1.1.1.49). Catalysed by glucose-6-phosphate 1-dehydrogenase: zwf (SPH_1358). Alternatively: beta-D-Glucose 6-phosphate + NAD+ <=> D-Glucono-1,5-lactone 6-phosphate + NADH + H+ (R10907, EC 1.1.1.363). Catalysed by glucose-6-phosphate 1-dehydrogenase: zwf.
2. D-Glucono-1,5-lactone 6-phosphate <=> 6-Phospho-D-gluconate. D-Glucono-1,5-lactone 6-phosphate + H2O <=> 6-Phospho-D-gluconate (R02035, EC 3.1.1.31). Catalysed by 6-phosphogluconolactonase: SPH_1617.
3. 6-Phospho-D-gluconate <=> D-Ribulose 5-phosphate. 6-Phospho-D-gluconate + NADP+ <=> D-Ribulose 5-phosphate + CO2 + NADPH + H+ (R01528, EC 1.1.1.44). Catalysed by 6-phosphogluconate dehydrogenase: gnd (SPH_0482). Alternatively: 6-Phospho-D-gluconate + NAD+ <=> D-Ribulose 5-phosphate + CO2 + NADH + H+ (R10221, EC 1.1.1.343). Catalysed by 6-phosphogluconate dehydrogenase: gnd.

## Ascorbate degradation, ascorbate => D-xylulose-5P (module M00550, complete in this genome)
1. Ascorbate <=> L-Ascorbate 6-phosphate. Protein N(pi)-phospho-L-histidine + Ascorbate <=> Protein histidine + L-Ascorbate 6-phosphate (R07671, EC 2.7.1.194). Catalysed by ascorbate PTS system EIIA or EIIAB component: SPH_2189; ascorbate PTS system EIIB component: SPH_2190, SPH_2322; ascorbate PTS system EIIC component: SPH_2191, SPH_2321.
2. L-Ascorbate 6-phosphate <=> 3-Dehydro-L-gulonate 6-phosphate. L-Ascorbate 6-phosphate + H2O <=> 3-Dehydro-L-gulonate 6-phosphate (R07677, EC 3.1.1.-). Catalysed by L-ascorbate 6-phosphate lactonase: SPH_2184.
3. 3-Dehydro-L-gulonate 6-phosphate <=> L-Xylulose 5-phosphate. 3-Dehydro-L-gulonate 6-phosphate + H+ <=> L-Xylulose 5-phosphate + CO2 (R07125, EC 4.1.1.85). Catalysed by 3-dehydro-L-gulonate-6-phosphate decarboxylase: SPH_2188.
4. L-Xylulose 5-phosphate <=> L-Ribulose 5-phosphate. L-Ribulose 5-phosphate <=> L-Xylulose 5-phosphate (R03244, EC 5.1.3.22). Catalysed by L-ribulose-5-phosphate 3-epimerase: SPH_2187.
5. L-Ribulose 5-phosphate <=> D-Xylulose 5-phosphate (R05850, EC 5.1.3.4). Catalysed by L-ribulose-5-phosphate 4-epimerase: SPH_2186.

## Adenine ribonucleotide biosynthesis, IMP => ADP,ATP (module M00049, complete in this genome)
1. IMP <=> N6-(1,2-Dicarboxyethyl)-AMP. GTP + IMP + L-Aspartate <=> GDP + Orthophosphate + N6-(1,2-Dicarboxyethyl)-AMP (R01135, EC 6.3.4.4). Catalysed by adenylosuccinate synthase: purA (SPH_0025).
2. N6-(1,2-Dicarboxyethyl)-AMP <=> AMP. N6-(1,2-Dicarboxyethyl)-AMP <=> Fumarate + AMP (R01083, EC 4.3.2.2). Catalysed by adenylosuccinate lyase: purB.
3. AMP <=> ADP. ATP + AMP <=> 2 ADP (R00127, EC 2.7.4.3). Catalysed by adenylate kinase: SPH_0344.
4. ADP <=> ATP. ATP + NDP <=> ADP + Nucleoside triphosphate (R00331, EC 2.7.4.6). Catalysed by nucleoside-diphosphate kinase: SPH_2100.

## C1-unit interconversion, prokaryotes (module M00140, complete in this genome)
1. Tetrahydrofolate <=> 5,10-Methylenetetrahydrofolate. 5,10-Methylenetetrahydrofolate + Glycine + H2O <=> Tetrahydrofolate + L-Serine (R00945, EC 2.1.2.1). Catalysed by glycine hydroxymethyltransferase: glyA (SPH_1127).
2. 5,10-Methylenetetrahydrofolate <=> 5,10-Methenyltetrahydrofolate. 5,10-Methylenetetrahydrofolate + NADP+ <=> 5,10-Methenyltetrahydrofolate + NADPH (R01220, EC 1.5.1.5). Catalysed by methylenetetrahydrofolate dehydrogenase (NADP+) / methenyltetrahydrofolate cyclohydrolase: SPH_0924.
3. 5,10-Methenyltetrahydrofolate <=> 10-Formyltetrahydrofolate. 5,10-Methenyltetrahydrofolate + H2O <=> 10-Formyltetrahydrofolate + H+ (R01655, EC 3.5.4.9). Catalysed by methylenetetrahydrofolate dehydrogenase (NADP+) / methenyltetrahydrofolate cyclohydrolase: SPH_0924.
4. 10-Formyltetrahydrofolate <=> Tetrahydrofolate. Tetrahydrofolate + Formate + ATP <=> ADP + Orthophosphate + 10-Formyltetrahydrofolate (R00943, EC 6.3.4.3). Catalysed by formate--tetrahydrofolate ligase: fhs (SPH_1344).

## Coenzyme A biosynthesis, pantothenate => CoA (module M00120, complete in this genome)
1. Pantothenate <=> D-4'-Phosphopantothenate. ATP + Pantothenate <=> ADP + D-4'-Phosphopantothenate (R03018, EC 2.7.1.33). Catalysed by type I pantothenate kinase: coaA (SPH_0937).
2. D-4'-Phosphopantothenate <=> (R)-4'-Phosphopantothenoyl-L-cysteine. CTP + D-4'-Phosphopantothenate + L-Cysteine <=> CMP + Diphosphate + (R)-4'-Phosphopantothenoyl-L-cysteine (R04231, EC 6.3.2.5). Catalysed by phosphopantothenate---cysteine ligase (CTP): coaB (SPH_1345).
3. (R)-4'-Phosphopantothenoyl-L-cysteine <=> Pantetheine 4'-phosphate. (R)-4'-Phosphopantothenoyl-L-cysteine <=> Pantetheine 4'-phosphate + CO2 (R03269, EC 4.1.1.36). Catalysed by phosphopantothenoylcysteine decarboxylase: coaC (SPH_1346).
4. Pantetheine 4'-phosphate <=> Dephospho-CoA. ATP + Pantetheine 4'-phosphate <=> Diphosphate + Dephospho-CoA (R03035, EC 2.7.7.3). Catalysed by pantetheine-phosphate adenylyltransferase: coaD (SPH_2111).
5. Dephospho-CoA <=> CoA. ATP + Dephospho-CoA <=> ADP + CoA (R00130, EC 2.7.1.24). Catalysed by dephospho-CoA kinase: coaE (SPH_1072).

## Galactose degradation, Leloir pathway, galactose => alpha-D-glucose-1P (module M00632, complete in this genome)
1. D-Galactose <=> alpha-D-Galactose (R10619, EC 5.1.3.3). Catalysed by aldose 1-epimerase: SPH_0172.
2. alpha-D-Galactose <=> alpha-D-Galactose 1-phosphate. ATP + alpha-D-Galactose <=> ADP + alpha-D-Galactose 1-phosphate (R01092, EC 2.7.1.6). Catalysed by galactokinase: galK (SPH_1969).
